Urea cycle in Streptococcus pneumoniae GA04216
Subsystem of AGORA2 Streptococcus pneumoniae GA04216, a genome-scale metabolic model of Streptococcus pneumoniae GA04216, version 2.01. It holds 4 reactions and 2 genes.

- L-Glutamate 5-semialdehyde → 1-Pyrroline-5-carboxylate + H2O + H+ in the cytosol. L-Glutamate 5-Semialdehyde Dehydratase (Spontaneous), no gene assigned.
- Carbamoyl phosphate + Ornithine ⇌ L-citrulline + H+ + phosphate in the cytosol. ornithine carbamoyltransferase (EC 2.1.3.3), encoded by 1069624.3.2059_21.peg.
- H+ + Ornithine → CO2 + Putrescine in the cytosol. Ornithine Decarboxylase (EC 4.1.1.17), no gene assigned.
- S-Adenosylmethioninamine + Putrescine → 5-Methylthioadenosine + H+ + Spermidine in the cytosol. Spermidine Synthase (EC 2.5.1.16), encoded by CN21_RS07260.

Genes: 1069624.3.2059_21.peg, CN21_RS07260